Lactobacillus taiwanensis strain 107u (Tjmoutinho/Lactobacillus): Reactions with no subsystem (part 2 of 2)
Organism: Lactobacillus taiwanensis
239 reactions and 177 genes.

118. Undecaprenyl-diphospho-N-acetylmuramoyl-(N-acetylglucosamine)-, EC 6.3.1.2
   ATP + NH3 + Undecaprenyl-diphospho-N-acetylmuramoyl-(N-acetylglucosamine)-L-alanyl-D-glutamyl-L-lysyl-D-alanyl-D-alanine => ADP + Phosphate + H+ + Undecaprenyl-diphospho-N-acetylmuramoyl-(N-acetylglucosamine)-L-alanyl-D-glutaminyl-L-lysyl-D-alanyl-D-alanine  (cytosol)
   Genes: 508451_._21_._peg_._2029

119. guanylate kinase (GMP:dATP)
   H+ + dATP + GMP <=> GDP + dADP  (cytosol)
   Genes: 508451_._21_._peg_._1113

120. rxn03282, EC 1.1.1.1
   NAD + 5beta-Cholestane-3alpha,7alpha,26-triol <=> NADH + H+ + 3alpha,7alpha-Dihydroxy-5beta-cholestan-26-al  (cytosol)
   Genes: 508451_._21_._peg_._1587 or 508451_._21_._peg_._1617 or 508451_._21_._peg_._571

121. Isomaltose 6-alpha-D-glucanohydrolase, EC 3.2.1.10
   H2O + Brachiose => 2 D-Glucose  (cytosol)
   Genes: 508451_._21_._peg_._154

122. RNA transcription
   => RNA transcription  (cytosol)
   Genes: 508451_._21_._peg_._1058 and 508451_._21_._peg_._1091 and 508451_._21_._peg_._1413 and 508451_._21_._peg_._3 and 508451_._21_._peg_._323 and 508451_._21_._peg_._324 and 508451_._21_._peg_._36 and 508451_._21_._peg_._399 and 508451_._21_._peg_._4

123. CDP-diacylglycerol synthetase (n-C12:0), EC 2.7.7.41
   CTP + 1,2-didodecanoyl-sn-glycerol 3-phosphate <=> PPi + H+ + CDP-1,2-didodecanoylglycerol  (cytosol)
   Genes: 508451_._21_._peg_._1063

124. alpha-D-Hexose 1-phosphate 1,6-phosphomutase, EC 5.4.2.2
   alpha-D-Hexose 1-phosphate <=> alpha-D-Hexose 6-phosphate  (cytosol)
   Genes: 508451_._21_._peg_._151

125. formaldehyde:NAD+ oxidoreductase (mycothiol-formylating), EC 1.2.1.-, 1.2.1.66
   NAD + Formaldehyde + Mycothiol <=> NADH + H+ + S-Formylmycothiol  (cytosol)
   Genes: 508451_._21_._peg_._132

126. aminopeptidase, EC 3.4.13.18
   H2O + Ala-Leu => L-Alanine + L-Leucine  (cytosol)
   Genes: 508451_._21_._peg_._1164 or 508451_._21_._peg_._1124

127. isotetradecanoyl-lipoteichoic acid synthesis (n=24), linked, unsubstituted, EC 2.7.8.12
   24 CDPglycerol + Diglucosyl-1,2 diisotetradecanoylglycerol <=> 24 CMP + 24 H+ + Isotetradecanoyllipoteichoic acid (n=24), linked, unsubstituted  (cytosol)
   Genes: 508451_._21_._peg_._621

128. isotetradecanoyl-lipoteichoic acid synthesis (n=24), unlinked, D-alanine substituted
   24 ATP + 24 D-Alanine + Isotetradecanoyllipoteichoic acid (n=24), linked, unsubstituted => 24 PPi + 24 AMP + 48 H+ + Isotetradecanoyllipoteichoic acid (n=24), linked, D-alanine substituted  (cytosol)
   Genes: 508451_._21_._peg_._483

129. isotetradecanoyl-lipoteichoic acid synthesis (n=24), linked, glucose substituted, EC 2.4.1.52
   24 UDP-glucose + Isotetradecanoyllipoteichoic acid (n=24), linked, unsubstituted <=> 24 UDP + Isotetradecanoyllipoteichoic acid (n=24), linked, glucose substituted  (cytosol)
   Genes: 508451_._21_._peg_._612

130. Secondary_alcohol:NAD+ oxidoreductase, EC 1.1.1.1
   NAD + Secondary alcohol <=> NADH + H+ + Ketone  (cytosol)
   Genes: 508451_._21_._peg_._1587 or 508451_._21_._peg_._1617 or 508451_._21_._peg_._571

131. Protein biosynthesis
   => Protein biosynthesis  (cytosol)
   Genes: (508451_._21_._peg_._2022 or 508451_._21_._peg_._560) and 508451_._21_._peg_._10 and 508451_._21_._peg_._1068 and 508451_._21_._peg_._1082 and 508451_._21_._peg_._1085 and 508451_._21_._peg_._11 and 508451_._21_._peg_._1103 and 508451_._21_._peg_._1110 and 508451_._21_._peg_._1125 and 508451_._21_._peg_._1126 and 508451_._21_._peg_._12 and 508451_._21_._peg_._1279 and 508451_._21_._peg_._13 and 508451_._21_._peg_._14 and 508451_._21_._peg_._1415 and 508451_._21_._peg_._1416 and 508451_._21_._peg_._1422 and 508451_._21_._peg_._1429 and 508451_._21_._peg_._1430 and 508451_._21_._peg_._15 and 508451_._21_._peg_._16 and 508451_._21_._peg_._163 and 508451_._21_._peg_._1658 and 508451_._21_._peg_._167 and 508451_._21_._peg_._17 and 508451_._21_._peg_._1797 and 508451_._21_._peg_._18 and 508451_._21_._peg_._1803 and 508451_._21_._peg_._19 and 508451_._21_._peg_._1942 and 508451_._21_._peg_._195 and 508451_._21_._peg_._1954 and 508451_._21_._peg_._1960 and 508451_._21_._peg_._1997 and 508451_._21_._peg_._20 and 508451_._21_._peg_._2001 and 508451_._21_._peg_._2002 and 508451_._21_._peg_._2016 and 508451_._21_._peg_._2017 and 508451_._21_._peg_._2095 and 508451_._21_._peg_._21 and 508451_._21_._peg_._22 and 508451_._21_._peg_._23 and 508451_._21_._peg_._24 and 508451_._21_._peg_._25 and 508451_._21_._peg_._26 and 508451_._21_._peg_._27 and 508451_._21_._peg_._28 and 508451_._21_._peg_._29 and 508451_._21_._peg_._33 and 508451_._21_._peg_._34 and 508451_._21_._peg_._35 and 508451_._21_._peg_._37 and 508451_._21_._peg_._386 and 508451_._21_._peg_._389 and 508451_._21_._peg_._391 and 508451_._21_._peg_._398 and 508451_._21_._peg_._42 and 508451_._21_._peg_._43 and 508451_._21_._peg_._499 and 508451_._21_._peg_._500 and 508451_._21_._peg_._537 and 508451_._21_._peg_._552 and 508451_._21_._peg_._556 and 508451_._21_._peg_._6 and 508451_._21_._peg_._630 and 508451_._21_._peg_._631 and 508451_._21_._peg_._632 and 508451_._21_._peg_._682 and 508451_._21_._peg_._683 and 508451_._21_._peg_._7 and 508451_._21_._peg_._708 and 508451_._21_._peg_._731 and 508451_._21_._peg_._739 and 508451_._21_._peg_._9

132. CDP-diacylglycerol synthetase (n-C16:1), EC 2.7.7.41
   CTP + 1,2-dihexadec-9-enoyl-sn-glycerol 3-phosphate <=> PPi + H+ + CDP-1,2-dihexadec-9-enoylglycerol  (cytosol)
   Genes: 508451_._21_._peg_._1063

133. anteisopentadecanoyl-phosphatidate cytidylyltransferase, EC 2.7.7.41
   CTP + 1,2-dianteisopentadecanoyl-sn-glycerol 3-phosphate <=> PPi + H+ + CDP-1,2-dianteisopentadecanoylglycerol  (cytosol)
   Genes: 508451_._21_._peg_._1063

134. Maltodextrin glucosidase (dextrin)
   5 H2O + Dextrin => 6 D-Glucose  (cytosol)
   Genes: 508451_._21_._peg_._154

135. UDPglucosamine 4-epimerase, EC 5.1.3.16
   UDP-glucosamine <=> UDP-galactosamine  (cytosol)
   Genes: 508451_._21_._peg_._592 or 508451_._21_._peg_._896

136. Arbutin 6-phosphate glucohydrolase, EC 3.2.1.86
   H2O + Arbutin-6P <=> D-glucose-6-phosphate + Quinol  (cytosol)
   Genes: 508451_._21_._peg_._1305 or 508451_._21_._peg_._1306 or 508451_._21_._peg_._1307 or 508451_._21_._peg_._1513 or 508451_._21_._peg_._171 or 508451_._21_._peg_._177 or 508451_._21_._peg_._182

137. 6-phospho-beta-glucosidase
   H2O + Salicin-6P => D-glucose-6-phosphate + Saligenin  (cytosol)
   Genes: 508451_._21_._peg_._1305 or 508451_._21_._peg_._1306 or 508451_._21_._peg_._1307 or 508451_._21_._peg_._1513 or 508451_._21_._peg_._171 or 508451_._21_._peg_._177 or 508451_._21_._peg_._182

138. rxn04132
   H2O + 5-Hydroxyisourate => CO2 + H+ + (R)-Allantoin  (cytosol)

139. L-Lactate dehydrogenase (menaquinone), EC 1.1.2.3
   L-Lactate + Menaquinone 8 => Pyruvate + Menaquinol 8  (cytosol)
   Genes: 508451_._21_._peg_._1440 or 508451_._21_._peg_._1948 or 508451_._21_._peg_._438 or 508451_._21_._peg_._606

140. anteisopentadecanoyl-lipoteichoic acid synthesis (n=24), linked, unsubstituted, EC 2.7.8.12
   24 CDPglycerol + Diglucosyl-1,2 dianteisopentadecanoylglycerol <=> 24 CMP + 24 H+ + Anteisopentadecanoyllipoteichoic acid (n=24), linked, unsubstituted  (cytosol)
   Genes: 508451_._21_._peg_._621

141. anteisopentadecanoyl-lipoteichoic acid synthesis (n=24), linked, glucose substituted, EC 2.4.1.52
   24 UDP-glucose + Anteisopentadecanoyllipoteichoic acid (n=24), linked, unsubstituted <=> 24 UDP + Anteisopentadecanoyllipoteichoic acid (n=24), linked, glucose substituted  (cytosol)
   Genes: 508451_._21_._peg_._612

142. anteisopentadecanoyl-lipoteichoic acid synthesis (n=24), unlinked, D-alanine substituted
   24 ATP + 24 D-Alanine + Anteisopentadecanoyllipoteichoic acid (n=24), linked, unsubstituted => 24 PPi + 24 AMP + 47 H+ + Anteisopentadecanoyllipoteichoic acid (n=24), linked, D-alanine substituted  (cytosol)
   Genes: 508451_._21_._peg_._483

143. ATP:protein-L-histidine N(pi)-phosphotransferase, EC 2.7.13.1
   ATP + Protein histidine <=> ADP + H+ + Protein N-pros-phosphohistidine  (cytosol)
   Genes: 508451_._21_._peg_._2105 or 508451_._21_._peg_._837

144. CDP-diacylglycerol synthetase (n-C18:1), EC 2.7.7.41
   CTP + 1,2-dioctadec-11-enoyl-sn-glycerol 3-phosphate <=> PPi + H+ + CDP-1,2-dioctadec-11-enoylglycerol  (cytosol)
   Genes: 508451_._21_._peg_._1063

145. rxn06750, EC 2.4.99.8
   CMP-N-acetylneuraminate + GM2 <=> CMP + H+ + GD2  (cytosol)
   Genes: 508451_._21_._peg_._1117

146. CDP-diacylglycerol synthetase (n-C16:0), EC 2.7.7.41
   CTP + 1,2-dihexadecanoyl-sn-glycerol 3-phosphate <=> PPi + H+ + CDP-1,2-dihexadecanoylglycerol  (cytosol)
   Genes: 508451_._21_._peg_._1063

147. PPTT, EC 2.5.1.-, 2.5.1.33
   Isopentenyldiphosphate + pendp => PPi + H+ + all-trans-Hexaprenyl diphosphate  (cytosol)
   Genes: 508451_._21_._peg_._512

148. trans-hexaprenyltranstransferase, EC 2.5.1.-, 2.5.1.30
   Isopentenyldiphosphate + all-trans-Hexaprenyl diphosphate => PPi + H+ + all-trans-Heptaprenyl diphosphate  (cytosol)
   Genes: 508451_._21_._peg_._512

149. rxn12008, EC 2.5.1.-
   Isopentenyldiphosphate + all-trans-Heptaprenyl diphosphate => PPi + H+ + Farnesylfarnesylgeraniol  (cytosol)

150. [Protein]-L-serine epimerase, EC 5.1.1.16
   Protein serine <=> [Protein]-D-serine  (cytosol)
   Genes: 508451_._21_._peg_._2103

151. ADP:D-ribose-5-phosphate adenylyltransferase, EC 2.7.7.35
   ADP + ribose-5-phosphate <=> Phosphate + ADPribose  (cytosol)
   Genes: 508451_._21_._peg_._610

152. isopentadecanoyl-lipoteichoic acid synthesis (n=24), linked, unsubstituted, EC 2.7.8.12
   24 CDPglycerol + Diglucosyl-1,2 diisopentadecanoylglycerol <=> 24 CMP + 24 H+ + Isopentadecanoyllipoteichoic acid (n=24), linked, unsubstituted  (cytosol)
   Genes: 508451_._21_._peg_._621

153. isopentadecanoyl-lipoteichoic acid synthesis (n=24), linked, glucose substituted, EC 2.4.1.52
   24 UDP-glucose + Isopentadecanoyllipoteichoic acid (n=24), linked, unsubstituted <=> 24 UDP + Isopentadecanoyllipoteichoic acid (n=24), linked, glucose substituted  (cytosol)
   Genes: 508451_._21_._peg_._612

154. isopentadecanoyl-lipoteichoic acid synthesis (n=24), unlinked, D-alanine substituted
   24 ATP + 24 D-Alanine + Isopentadecanoyllipoteichoic acid (n=24), linked, unsubstituted => 24 PPi + 24 AMP + 48 H+ + Isopentadecanoyllipoteichoic acid (n=24), linked, D-alanine substituted  (cytosol)
   Genes: 508451_._21_._peg_._483

155. CMP-N-acetylneuraminate:alpha-N-acetylneuraminyl-2,3-beta-D-galactoside alpha-2,8-N-acetylneuraminyltransferase, EC 2.4.99.8
   CMP-N-acetylneuraminate + alpha-N-Acetylneuraminyl-2,3-beta-D-galactosyl-R <=> CMP + H+ + alpha-N-Acetylneuraminyl-2,8-alpha-N-acetylneuraminyl-2,3-beta-D- galactosyl-R  (cytosol)
   Genes: 508451_._21_._peg_._1117

156. Lysolecithin 2,3-acylmutase, EC 5.4.1.1
   3-Lysolecithin <=> 2-Lysolecithin  (cytosol)
   Genes: 508451_._21_._peg_._855

157. isopentadecanoyl-phosphatidate cytidylyltransferase, EC 2.7.7.41
   CTP + 1,2-diisopentadecanoyl-sn-glycerol 3-phosphate <=> PPi + H+ + CDP-1,2-diisopentadecanoylglycerol  (cytosol)
   Genes: 508451_._21_._peg_._1063

158. Dihydrolipoamide:NAD+ oxidoreductase, EC 1.8.1.4
   NAD + Dihydrolipoamide <=> NADH + H+ + Lipoamide  (cytosol)
   Genes: 508451_._21_._peg_._593

159. 6-phospho-beta-D-glucosyl-(1->4)-D-glucose 6-phosphoglucohydrolase, EC 3.2.1.86
   H2O + cellobiose 6-phoshate => D-Glucose + D-glucose-6-phosphate  (cytosol)
   Genes: (508451_._21_._peg_._1305 or 508451_._21_._peg_._1306 or 508451_._21_._peg_._1307 or 508451_._21_._peg_._1513 or 508451_._21_._peg_._171 or 508451_._21_._peg_._177 or 508451_._21_._peg_._182) or (508451_._21_._peg_._1305 or 508451_._21_._peg_._1306 or 508451_._21_._peg_._1307 or 508451_._21_._peg_._1513 or 508451_._21_._peg_._171 or 508451_._21_._peg_._177 or 508451_._21_._peg_._182)

160. myristoyl-lipoteichoic acid synthesis (n=24), linked, unsubstituted, EC 2.7.8.12
   24 CDPglycerol + Diglucosyl-1,2 dimyristoylglycerol <=> 24 CMP + 24 H+ + Myristoyllipoteichoic acid (n=24), linked, unsubstituted  (cytosol)
   Genes: 508451_._21_._peg_._621

161. myristoyl-lipoteichoic acid synthesis (n=24), unlinked, D-alanine substituted
   24 ATP + 24 D-Alanine + Myristoyllipoteichoic acid (n=24), linked, unsubstituted => 24 PPi + 24 AMP + 50 H+ + Myristoyllipoteichoic acid (n=24), linked, D-alanine substituted  (cytosol)
   Genes: 508451_._21_._peg_._483

162. myristoyl-lipoteichoic acid synthesis (n=24), linked, glucose substituted, EC 2.4.1.52
   24 UDP-glucose + Myristoyllipoteichoic acid (n=24), linked, unsubstituted <=> 24 UDP + Myristoyllipoteichoic acid (n=24), linked, glucose substituted  (cytosol)
   Genes: 508451_._21_._peg_._612

163. Undecaprenyl-diphospho-N-acetylmuramoyl-(N-acetylglucosamine)-, EC 6.3.1.2
   ATP + NH3 + Undecaprenyl-diphospho-N-acetylmuramoyl--N-acetylglucosamine-L-ala-D-glu-meso-2-6-diaminopimeloyl-D-ala-D-ala => ADP + Phosphate + H+ + Undecaprenyl-diphospho-N-acetylmuramoyl-(N-acetylglucosamine)-L-alanyl-D-glutaminyl-meso-2,6-diaminopimeloyl-D-alanyl-D-alanine  (cytosol)
   Genes: 508451_._21_._peg_._2029

164. CDP-glycerol:poly(glycerophosphate) glycerophosphotransferase, EC 2.7.8.12
   45 CDPglycerol + N-Acetyl-beta-D-mannosaminyl-1,4-N-acetyl-D- glucosaminyldiphosphoundecaprenol <=> 45 CMP + 45 H+ + Prenol-45n teichoic acid  (cytosol)
   Genes: 508451_._21_._peg_._621 and 508451_._21_._peg_._621

165. Poly(glycerol-phosphate) alpha-glucosyltransferase, EC 2.4.1.52
   45 UDP-glucose + Prenol-45n teichoic acid <=> 45 UDP + Prenol-45n teichoic acid-glucose substituted  (cytosol)
   Genes: 508451_._21_._peg_._612

166. D-alanine-poly(phosphoribitol) ligase, EC 6.1.1.13
   45 ATP + 45 D-Alanine + Prenol-45n teichoic acid => 45 PPi + 45 AMP + 90 H+ + Prenol-45n teichoic acid-alanine substituted  (cytosol)
   Genes: 508451_._21_._peg_._480 and 508451_._21_._peg_._481 and 508451_._21_._peg_._483

167. adenylate kinase (Inorganic triphosphate)
   AMP + Triphosphate <=> ADP + PPi  (cytosol)
   Genes: 508451_._21_._peg_._31

168. rxn04133
   H2O + 5-Hydroxyisourate => CO2 + H+ + Allantoin  (cytosol)

169. palmitoyl-lipoteichoic acid synthesis (n=24), linked, unsubstituted, EC 2.7.8.12
   24 CDPglycerol + Diglucosyl-1,2 dipalmitoylglycerol <=> 24 CMP + 24 H+ + Palmitoyllipoteichoic acid (n=24), linked, unsubstituted  (cytosol)
   Genes: 508451_._21_._peg_._621

170. palmitoyl-lipoteichoic acid synthesis (n=24), linked, glucose substituted, EC 2.4.1.52
   24 UDP-glucose + Palmitoyllipoteichoic acid (n=24), linked, unsubstituted <=> 24 UDP + Palmitoyllipoteichoic acid (n=24), linked, glucose substituted  (cytosol)
   Genes: 508451_._21_._peg_._612

171. palmitoyl-lipoteichoic acid synthesis (n=24), unlinked, D-alanine substituted
   24 ATP + 24 D-Alanine + Palmitoyllipoteichoic acid (n=24), linked, unsubstituted => 24 PPi + 24 AMP + 48 H+ + Palmitoyllipoteichoic acid (n=24), linked, D-alanine substituted  (cytosol)
   Genes: 508451_._21_._peg_._483

172. hydrogen peroxide reductase (thioredoxin), EC 1.11.1.-
   H2O2 + trdrd => 2 H2O + trdox  (cytosol)
   Genes: Thioredoxin

173. rxn06759, EC 2.4.99.8
   CMP-N-acetylneuraminate + GM1 <=> CMP + H+ + GD1b  (cytosol)
   Genes: 508451_._21_._peg_._1117

174. CDP-diacylglycerol synthetase (n-C14:0), EC 2.7.7.41
   CTP + 1,2-ditetradecanoyl-sn-glycerol 3-phosphate <=> PPi + H+ + CDP-1,2-ditetradecanoylglycerol  (cytosol)
   Genes: 508451_._21_._peg_._1063

175. Lysophospholipase L2 (2-acylglycerophosphoglycerol, n-C18:0), EC 3.1.1.5
   H+ + ocdca + Glycerophosphoglycerol => H2O + 2-Acyl-sn-glycero-3-phosphoglycerol octadecanoyl  (cytosol)

176. Phospholipase A1 (phosphatidylglycerol, n-C18:0) (periplasm), EC 3.1.1.32
   H+ + ocdca + 2-Acyl-sn-glycero-3-phosphoglycerol octadecanoyl => H2O + Phosphatidylglycerol dioctadecanoyl  (cytosol)

177. stearoyl-cardiolipin synthase
   2 Phosphatidylglycerol dioctadecanoyl => Glycerol + Stearoylcardiolipin (B. subtilis)  (cytosol)

178. Lysophospholipase L2 (2-acylglycerophosphoethanolamine, n-C18:0), EC 3.1.1.5
   H+ + Glycerophosphoethanolamine + ocdca => H2O + 2-Acyl-sn-glycero-3-phosphoethanolamine (n-C18:0)  (cytosol)

179. Phospholipase A1 (phosphatidylethanolamine, n-C18:0) (periplasm), EC 3.1.1.32
   H+ + ocdca + 2-Acyl-sn-glycero-3-phosphoethanolamine (n-C18:0) => H2O + phosphatidylethanolamine dioctadecanoyl  (cytosol)

180. 2-octaprenylphenol hydroxylase
   O2 + 2 2-Octaprenylphenol => 2 2-Octaprenyl-6-hydroxyphenol  (cytosol)

181. TECA4S
   H2O + 30 UDP-glucose + 30 UDP-N-acetyl-D-galactosamine => 30 UDP + 30 H+ + 30 UMP + tcam  (cytosol)

182. 2-octaprenyl-6-methoxyphenol hydroxylase
   O2 + 2-Octaprenyl-6-methoxyphenol => H2O + 2-Octaprenyl-6-methoxy-1,4-benzoquinone  (cytosol)

183. S-Adenosyl-L-methionine:unsaturated-phospholipid methyltransferase (methenylating), EC 2.1.1.16
   S-Adenosyl-L-methionine + Phospholipid olefinic fatty acid <=> S-Adenosyl-homocysteine + H+ + Phospholipid methylene fatty acid  (cytosol)
   Genes: 508451_._21_._peg_._335

184. S-adenosylmethione:2-demthylmenaquinone methyltransferase (menaquinone 7)
   S-Adenosyl-homocysteine + H+ + Menaquinone 7 => S-Adenosyl-L-methionine + 2dmmq7  (cytosol)

185. 1,4-dihydroxy-2-naphthoate octaprenyltransferase
   NADH + CO2 + PPi + H+ + 2dmmq7 => NAD + 1-4-Dihydroxy-2-naphthoate + all-trans-Heptaprenyl diphosphate  (cytosol)

186. 7-methyl-octanoyl-ACP:malonyl-[acyl-carrier-protein] C-acyltransferase (decarboxylating), EC 2.3.1.0
   Malonyl-acyl-carrierprotein- + 7-methyl-octanoyl-ACP => CO2 + ACP + 9-methyl-3-oxo-decanoyl-ACP  (cytosol)

187. 3-methylbutanoyl-CoA:[acyl-carrier-protein] transferase, EC 2.3.1.0
   Isovaleryl-CoA + ACP => CoA + H+ + isovaleryl-ACP  (cytosol)

188. 3-methylbutanoyl-ACP:malonyl-[acyl-carrier-protein] C-acyltransferase (decarboxylating), EC 2.3.1.0
   Malonyl-acyl-carrierprotein- + isovaleryl-ACP => CO2 + ACP + 5-methyl-3-oxo-hexanoyl-ACP  (cytosol)

189. Fatty acid biosynthesis (n-C18:0)
   8 H2O + 16 NADP + 7 CO2 + 7 ACP + Octadecanoyl-ACP => 16 NADPH + 15 H+ + Acetoacetyl-ACP + 7 Malonyl-acyl-carrierprotein-  (cytosol)

190. 10-methyl-dodecanoyl-ACP:malonyl-[acyl-carrier-protein] C-acyltransferase (decarboxylating), EC 2.3.1.0
   Malonyl-acyl-carrierprotein- + 10-methyl-dodecanoyl-ACP => CO2 + ACP + 12-methyl-3-oxo-tetra-decanoyl-ACP  (cytosol)

191. 2-methylbutanoyl-CoA:[acyl-carrier-protein] transferase, EC 2.3.1.0
   2-Methylbutyryl-CoA + ACP => CoA + H+ + 2-methylbutyryl-ACP  (cytosol)

192. 4-methyl-3-oxo-hexanoyl-ACP:malonyl-[acyl-carrier-protein] C-acyltransferase (decarboxylating), EC 2.3.1.0
   Malonyl-acyl-carrierprotein- + 2-methylbutyryl-ACP => CO2 + ACP + 4-methyl-3-oxo-hexanoyl-ACP  (cytosol)

193. 4-methyl-3-oxo-hexanoyl-ACP:NADP+ oxidoreductase, EC 1.1.1.0
   NADPH + H+ + 4-methyl-3-oxo-hexanoyl-ACP => NADP + 4-methyl-3-hydroxy-hexanoyl-ACP  (cytosol)

194. 4-methyl-3-hydroxy-hexanoyl-ACP hydro-lyase, EC 4.2.1.0
   4-methyl-3-hydroxy-hexanoyl-ACP => H2O + 4-methyl-trans-hex-2-enoyl-ACP  (cytosol)

195. 4-methyl-trans-hex-2-enoyl-ACP:NADP+ oxidoreductase (A-specific), EC 1.3.1.0
   NADPH + H+ + 4-methyl-trans-hex-2-enoyl-ACP => NADP + 4-methyl-hexanoyl-ACP  (cytosol)

196. 4-methyl-hexanoyl-ACP:malonyl-[acyl-carrier-protein] C-acyltransferase (decarboxylating), EC 2.3.1.0
   Malonyl-acyl-carrierprotein- + 4-methyl-hexanoyl-ACP => CO2 + ACP + 6-methyl-3-oxo-octanoyl-ACP  (cytosol)

197. 6-methyl-3-oxo-octanoyl-ACP:NADP+ oxidoreductase, EC 1.1.1.0
   NADPH + H+ + 6-methyl-3-oxo-octanoyl-ACP => NADP + 6-methyl-3-hydroxy-octanoyl-ACP  (cytosol)

198. 6-methyl-3-hydroxy-octanoyl-ACP hydro-lyase, EC 4.2.1.0
   6-methyl-3-hydroxy-octanoyl-ACP => H2O + 6-methyl-trans-oct-2-enoyl-ACP  (cytosol)

199. 6-methyl-trans-oct-2-enoyl-ACP:NADP+ oxidoreductase (A-specific), EC 1.3.1.0
   NADPH + H+ + 6-methyl-trans-oct-2-enoyl-ACP => NADP + 6-methyl-octanoyl-ACP  (cytosol)

200. 6-methyl-octanoyl-ACP:malonyl-[acyl-carrier-protein] C-acyltransferase (decarboxylating), EC 2.3.1.0
   Malonyl-acyl-carrierprotein- + 6-methyl-octanoyl-ACP => CO2 + ACP + 8-methyl-3-oxo-decanoyl-ACP  (cytosol)

201. 8-methyl-3-oxo-decanoyl-ACP:NADP+ oxidoreductase, EC 1.1.1.0
   NADPH + H+ + 8-methyl-3-oxo-decanoyl-ACP => NADP + 8-methyl-3-hydroxy-decanoyl-ACP  (cytosol)

202. 8-methyl-3-hydroxy-decanoyl-ACP hydro-lyase, EC 4.2.1.0
   8-methyl-3-hydroxy-decanoyl-ACP => H2O + 8-methyl-trans-dec-2-enoyl-ACP  (cytosol)

203. 8-methyl-trans-dec-2-enoyl-ACP:NADP+ oxidoreductase (A-specific), EC 1.3.1.0
   NADPH + H+ + 8-methyl-trans-dec-2-enoyl-ACP => NADP + 8-methyl-decanoyl-ACP  (cytosol)

204. 8-methyl-decanoyl-ACP:malonyl-[acyl-carrier-protein] C-acyltransferase (decarboxylating), EC 2.3.1.0
   Malonyl-acyl-carrierprotein- + 8-methyl-decanoyl-ACP => CO2 + ACP + 10-methyl-3-oxo-dodecanoyl-ACP  (cytosol)

205. 10-methyl-3-oxo-dodecanoyl-ACP:NADP+ oxidoreductase, EC 1.1.1.0
   NADPH + H+ + 10-methyl-3-oxo-dodecanoyl-ACP => NADP + 10-methyl-3-hydroxy-dodecanoyl-ACP  (cytosol)

206. 10-methyl-3-hydroxy-dodecanoyl-ACP hydro-lyase, EC 4.2.1.0
   10-methyl-3-hydroxy-dodecanoyl-ACP => H2O + 10-methyl-trans-dodec-2-enoyl-ACP  (cytosol)

207. 10-methyl-trans-dodec-2-enoyl-ACP:NAD+ oxidoreductase (A-specific), EC 1.3.1.0
   NADH + H+ + 10-methyl-trans-dodec-2-enoyl-ACP => NAD + 10-methyl-dodecanoyl-ACP  (cytosol)

208. 10-methyl-trans-dodec-2-enoyl-ACP:NADP+ oxidoreductase (A-specific), EC 1.3.1.0
   NADPH + H+ + 10-methyl-trans-dodec-2-enoyl-ACP => NADP + 10-methyl-dodecanoyl-ACP  (cytosol)

209. 12-methyl-3-oxo-tetra-decanoyl-ACP:NADP+ oxidoreductase, EC 1.1.1.0
   NADPH + H+ + 12-methyl-3-oxo-tetra-decanoyl-ACP => NADP + 12-methyl-3-hydroxy-tetra-decanoyl-ACP  (cytosol)

210. 12-methyl-3-hydroxy-tetra-decanoyl-ACP hydro-lyase, EC 4.2.1.0
   12-methyl-3-hydroxy-tetra-decanoyl-ACP => H2O + 12-methyl-trans-tetra-dec-2-enoyl-ACP  (cytosol)

211. 12-methyl-trans-tetra-dec-2-enoyl-ACP:NADP+ oxidoreductase (A-specific), EC 1.3.1.0
   NADPH + H+ + 12-methyl-trans-tetra-dec-2-enoyl-ACP => NADP + 12-methyl-tetra-decanoyl-ACP  (cytosol)

212. 12-methyl-tetra-decanoyl-ACP:malonyl-[acyl-carrier-protein] C-acyltransferase (decarboxylating), EC 2.3.1.0
   Malonyl-acyl-carrierprotein- + 12-methyl-tetra-decanoyl-ACP => CO2 + ACP + 14-methyl-3-oxo-hexa-decanoyl-ACP  (cytosol)

213. 14-methyl-3-oxo-hexa-decanoyl-ACP:NADP+ oxidoreductase, EC 1.1.1.0
   NADPH + H+ + 14-methyl-3-oxo-hexa-decanoyl-ACP => NADP + 14-methyl-3-hydroxy-hexa-decanoyl-ACP  (cytosol)

214. 14-methyl-3-hydroxy-hexa-decanoyl-ACP hydro-lyase, EC 4.2.1.0
   14-methyl-3-hydroxy-hexa-decanoyl-ACP => H2O + 14-methyl-trans-hexa-dec-2-enoyl-ACP  (cytosol)

215. 14-methyl-trans-hexa-dec-2-enoyl-ACP:NADP+ oxidoreductase (A-specific), EC 1.3.1.0
   NADPH + H+ + 14-methyl-trans-hexa-dec-2-enoyl-ACP => NADP + 14-methyl-hexa-decanoyl-ACP  (cytosol)

216. 14-methyl-hexa-decanoyl-ACP:[acyl-carrier-protein] transferase, EC 2.3.1.0
   CoA + 2 H+ + 14-methyl-hexa-decanoyl-ACP => fa12coa + ACP  (cytosol)

217. 11-methyl-dodecanoyl-ACP:malonyl-[acyl-carrier-protein] C-acyltransferase (decarboxylating), EC 2.3.1.0
   Malonyl-acyl-carrierprotein- + 11-methyl-dodecanoyl-ACP => CO2 + ACP + 13-methyl-3-oxo-tetra-decanoyl-ACP  (cytosol)

218. 13-methyl-3-oxo-tetra-decanoyl-ACP:NADP+ oxidoreductase, EC 1.1.1.0
   NADPH + H+ + 13-methyl-3-oxo-tetra-decanoyl-ACP => NADP + 13-methyl-3-hydroxy-tetra-decanoyl-ACP  (cytosol)

219. 13-methyl-3-hydroxy-tetra-decanoyl-ACP hydro-lyase, EC 4.2.1.0
   13-methyl-3-hydroxy-tetra-decanoyl-ACP => H2O + 13-methyl-trans-tetra-dec-2-enoyl-ACP  (cytosol)

220. 13-methyl-trans-tetra-dec-2-enoyl-ACP:NAD+ oxidoreductase (A-specific), EC 1.3.1.0
   NADH + H+ + 13-methyl-trans-tetra-dec-2-enoyl-ACP => NAD + 13-methyl-tetra-decanoyl-ACP  (cytosol)

221. 13-methyl-tetra-decanoyl-ACP:malonyl-[acyl-carrier-protein] C-acyltransferase (decarboxylating), EC 2.3.1.0
   Malonyl-acyl-carrierprotein- + 13-methyl-tetra-decanoyl-ACP => CO2 + ACP + 15-methyl-3-oxo-hexa-decanoyl-ACP  (cytosol)

222. 15-methyl-3-oxo-hexa-decanoyl-ACP:NADP+ oxidoreductase, EC 1.1.1.0
   NADPH + H+ + 15-methyl-3-oxo-hexa-decanoyl-ACP => NADP + 15-methyl-3-hydroxy-hexa-decanoyl-ACP  (cytosol)

223. 15-methyl-3-hydroxy-hexa-decanoyl-ACP hydro-lyase, EC 4.2.1.0
   15-methyl-3-hydroxy-hexa-decanoyl-ACP => H2O + 15-methyl-trans-hexa-dec-2-enoyl-ACP  (cytosol)

224. 15-methyl-trans-hexa-dec-2-enoyl-ACP:NADP+ oxidoreductase (A-specific), EC 1.3.1.0
   NADPH + H+ + 15-methyl-trans-hexa-dec-2-enoyl-ACP => NADP + 15-methyl-hexa-decanoyl-ACP  (cytosol)

225. 15-methyl-hexa-decanoyl-ACP:[acyl-carrier-protein] transferase, EC 2.3.1.0
   CoA + 2 H+ + 15-methyl-hexa-decanoyl-ACP => fa11coa + ACP  (cytosol)

226. 5-methyl-hexanoyl-ACP:malonyl-[acyl-carrier-protein] C-acyltransferase (decarboxylating), EC 2.3.1.0
   Malonyl-acyl-carrierprotein- + 5-methyl-hexanoyl-ACP => CO2 + ACP + 7-methyl-3-oxo-octanoyl-ACP  (cytosol)

227. 7-methyl-3-oxo-octanoyl-ACP:NADP+ oxidoreductase, EC 1.1.1.0
   NADPH + H+ + 7-methyl-3-oxo-octanoyl-ACP => NADP + 7-methyl-3-hydroxy-octanoyl-ACP  (cytosol)

228. 7-methyl-3-hydroxy-octanoyl-ACP hydro-lyase, EC 4.2.1.0
   7-methyl-3-hydroxy-octanoyl-ACP => H2O + 7-methyl-trans-oct-2-enoyl-ACP  (cytosol)

229. 7-methyl-trans-oct-2-enoyl-ACP:NADP+ oxidoreductase (A-specific), EC 1.3.1.0
   NADPH + H+ + 7-methyl-trans-oct-2-enoyl-ACP => NADP + 7-methyl-octanoyl-ACP  (cytosol)

230. 9-methyl-decanoyl-ACP:malonyl-[acyl-carrier-protein] C-acyltransferase (decarboxylating), EC 2.3.1.0
   Malonyl-acyl-carrierprotein- + 9-methyl-decanoyl-ACP => CO2 + ACP + 11-methyl-3-oxo-dodecanoyl-ACP  (cytosol)

231. 11-methyl-3-oxo-dodecanoyl-ACP:NADP+ oxidoreductase, EC 1.1.1.0
   NADPH + H+ + 11-methyl-3-oxo-dodecanoyl-ACP => NADP + 11-methyl-3-hydroxy-dodecanoyl-ACP  (cytosol)

232. 11-methyl-3-hydroxy-dodecanoyl-ACP hydro-lyase, EC 4.2.1.0
   11-methyl-3-hydroxy-dodecanoyl-ACP => H2O + 11-methyl-trans-dodec-2-enoyl-ACP  (cytosol)

233. 11-methyl-trans-dodec-2-enoyl-ACP:NADP+ oxidoreductase (A-specific), EC 1.3.1.0
   NADPH + H+ + 11-methyl-trans-dodec-2-enoyl-ACP => NADP + 11-methyl-dodecanoyl-ACP  (cytosol)

234. 5-methyl-3-oxo-hexanoyl-ACP:NADP+ oxidoreductase, EC 1.1.1.0
   NADPH + H+ + 5-methyl-3-oxo-hexanoyl-ACP => NADP + 5-methyl-3-hydroxy-hexanoyl-ACP  (cytosol)

235. 5-methyl-3-hydroxy-hexanoyl-ACP hydro-lyase, EC 4.2.1.0
   5-methyl-3-hydroxy-hexanoyl-ACP => H2O + 5-methyl-trans-hex-2-enoyl-ACP  (cytosol)

236. 5-methyl-trans-hex-2-enoyl-ACP:NADP+ oxidoreductase (A-specific), EC 1.3.1.0
   NADPH + H+ + 5-methyl-trans-hex-2-enoyl-ACP => NADP + 5-methyl-hexanoyl-ACP  (cytosol)

237. 9-methyl-3-oxo-decanoyl-ACP:NADP+ oxidoreductase, EC 1.1.1.0
   NADPH + H+ + 9-methyl-3-oxo-decanoyl-ACP => NADP + 9-methyl-3-hydroxy-decanoyl-ACP  (cytosol)

238. 9-methyl-3-hydroxy-decanoyl-ACP hydro-lyase, EC 4.2.1.0
   9-methyl-3-hydroxy-decanoyl-ACP => H2O + 9-methyl-trans-dec-2-enoyl-ACP  (cytosol)

239. 9-methyl-trans-dec-2-enoyl-ACP:NADP+ oxidoreductase (A-specific), EC 1.3.1.0
   NADPH + H+ + 9-methyl-trans-dec-2-enoyl-ACP => NADP + 9-methyl-decanoyl-ACP  (cytosol)